A KEGG organism pathway
Organism: Enterococcus gilvus (Prokaryotes > Bacteria > Bacilli > Enterococcus)
Derived from the reference map by orthology, which does not show that the pathway is active here.

Reaction sequence 1
Step 1: Pyruvate => (S)-2-Acetolactate. (S)-2-Acetolactate + CO2 <=> 2 Pyruvate (R00226, EC 2.2.1.6). Catalysed by acetolactate synthase I/II/III large subunit: ilvB (EGCR1_06380), EGCR1_06860; acetolactate synthase I/III small subunit: EGCR1_06375.
Step 2: (S)-2-Acetolactate <=> 3-Hydroxy-3-methyl-2-oxobutanoic acid (R05071, EC 1.1.1.86). Catalysed by ketol-acid reductoisomerase: EGCR1_06370.
Step 3: 3-Hydroxy-3-methyl-2-oxobutanoic acid => (R)-2,3-Dihydroxy-3-methylbutanoate. (R)-2,3-Dihydroxy-3-methylbutanoate + NADP+ <=> 3-Hydroxy-3-methyl-2-oxobutanoic acid + NADPH + H+ (R04440, EC 1.1.1.86). Catalysed by ketol-acid reductoisomerase: EGCR1_06370.
  Alternative to steps 2-3: (S)-2-Acetolactate => (R)-2,3-Dihydroxy-3-methylbutanoate. (R)-2,3-Dihydroxy-3-methylbutanoate + NADP+ <=> (S)-2-Acetolactate + NADPH + H+ (R04439, EC 1.1.1.86). Catalysed by ketol-acid reductoisomerase: EGCR1_06370.
Step 4: (R)-2,3-Dihydroxy-3-methylbutanoate => 3-Methyl-2-oxobutanoic acid. (R)-2,3-Dihydroxy-3-methylbutanoate <=> 3-Methyl-2-oxobutanoic acid + H2O (R04441, EC 4.2.1.9). Catalysed by dihydroxy-acid dehydratase: ilvD (EGCR1_06385), EGCR1_09895.
Step 5: 3-Methyl-2-oxobutanoic acid <=> L-Valine. L-Valine + 2-Oxoglutarate <=> 3-Methyl-2-oxobutanoic acid + L-Glutamate (R01214, EC 2.6.1.42). Catalysed by branched-chain amino acid aminotransferase: EGCR1_05185.
Step 6: New starting compound: 2-Oxobutanoate => (S)-2-Aceto-2-hydroxybutanoate. Pyruvate + 2-Oxobutanoate <=> (S)-2-Aceto-2-hydroxybutanoate + CO2 (R08648, EC 2.2.1.6). Catalysed by acetolactate synthase I/II/III large subunit: ilvB, EGCR1_06860; acetolactate synthase I/III small subunit: EGCR1_06375.
Step 7: (S)-2-Aceto-2-hydroxybutanoate <=> (R)-3-Hydroxy-3-methyl-2-oxopentanoate (R05069, EC 1.1.1.86). Catalysed by ketol-acid reductoisomerase: EGCR1_06370.
Step 8: (R)-3-Hydroxy-3-methyl-2-oxopentanoate => (R)-2,3-Dihydroxy-3-methylpentanoate. (R)-2,3-Dihydroxy-3-methylpentanoate + NADP+ <=> (R)-3-Hydroxy-3-methyl-2-oxopentanoate + NADPH + H+ (R05068, EC 1.1.1.86). Catalysed by ketol-acid reductoisomerase: EGCR1_06370.
Step 9: (R)-2,3-Dihydroxy-3-methylpentanoate => (S)-3-Methyl-2-oxopentanoic acid. (R)-2,3-Dihydroxy-3-methylpentanoate <=> (S)-3-Methyl-2-oxopentanoic acid + H2O (R05070, EC 4.2.1.9). Catalysed by dihydroxy-acid dehydratase: ilvD, EGCR1_09895.
Step 10: (S)-3-Methyl-2-oxopentanoic acid <=> L-Isoleucine. L-Isoleucine + 2-Oxoglutarate <=> (S)-3-Methyl-2-oxopentanoic acid + L-Glutamate (R02199, EC 2.6.1.42). Catalysed by branched-chain amino acid aminotransferase: EGCR1_05185.

Reaction sequence 2
Step 1: 5-Phospho-alpha-D-ribose 1-diphosphate => 1-(5-Phospho-D-ribosyl)-ATP. 1-(5-Phospho-D-ribosyl)-ATP + Diphosphate <=> ATP + 5-Phospho-alpha-D-ribose 1-diphosphate (R01071, EC 2.4.2.17). Catalysed by ATP phosphoribosyltransferase: EGCR1_01965.
Step 2: 1-(5-Phospho-D-ribosyl)-ATP => Phosphoribosyl-AMP. 1-(5-Phospho-D-ribosyl)-ATP + H2O <=> Phosphoribosyl-AMP + Diphosphate (R04035, EC 3.6.1.31). Catalysed by phosphoribosyl-AMP cyclohydrolase / phosphoribosyl-ATP pyrophosphohydrolase: EGCR1_02000.
Step 3: Phosphoribosyl-AMP => 5-(5-Phospho-D-ribosylaminoformimino)-1-(5-phosphoribosyl)-imidazole-4-carboxamide. Phosphoribosyl-AMP + H2O <=> 5-(5-Phospho-D-ribosylaminoformimino)-1-(5-phosphoribosyl)-imidazole-4-carboxamide (R04037, EC 3.5.4.19). Catalysed by phosphoribosyl-AMP cyclohydrolase / phosphoribosyl-ATP pyrophosphohydrolase: EGCR1_02000.
Step 4: 5-(5-Phospho-D-ribosylaminoformimino)-1-(5-phosphoribosyl)-imidazole-4-carboxamide <=> N-(5'-Phospho-D-1'-ribulosylformimino)-5-amino-1-(5''-phospho-D-ribosyl)-4-imidazolecarboxamide (R04640, EC 5.3.1.16). Catalysed by phosphoribosylformimino-5-aminoimidazole carboxamide ribotide isomerase: hisA (EGCR1_01990).
Step 5: N-(5'-Phospho-D-1'-ribulosylformimino)-5-amino-1-(5''-phospho-D-ribosyl)-4-imidazolecarboxamide => D-erythro-1-(Imidazol-4-yl)glycerol 3-phosphate. N-(5'-Phospho-D-1'-ribulosylformimino)-5-amino-1-(5''-phospho-D-ribosyl)-4-imidazolecarboxamide + L-Glutamine <=> D-erythro-1-(Imidazol-4-yl)glycerol 3-phosphate + 1-(5'-Phosphoribosyl)-5-amino-4-imidazolecarboxamide + L-Glutamate (R04558, EC 4.3.2.10). Catalysed by imidazole glycerol-phosphate synthase subunit HisF: EGCR1_01995; imidazole glycerol-phosphate synthase subunit HisH: EGCR1_01985.
Step 6: D-erythro-1-(Imidazol-4-yl)glycerol 3-phosphate => 3-(Imidazol-4-yl)-2-oxopropyl phosphate. D-erythro-1-(Imidazol-4-yl)glycerol 3-phosphate <=> 3-(Imidazol-4-yl)-2-oxopropyl phosphate + H2O (R03457, EC 4.2.1.19). Catalysed by imidazoleglycerol-phosphate dehydratase: EGCR1_01980.
Step 7: 3-(Imidazol-4-yl)-2-oxopropyl phosphate => L-Histidinol phosphate. L-Histidinol phosphate + 2-Oxoglutarate <=> 3-(Imidazol-4-yl)-2-oxopropyl phosphate + L-Glutamate (R03243, EC 2.6.1.9). Catalysed by histidinol-phosphate aminotransferase: EGCR1_01975.
Step 8: L-Histidinol phosphate => L-Histidinol. L-Histidinol phosphate + H2O <=> L-Histidinol + Orthophosphate (R03013, EC 3.1.3.15). Catalysed by histidinol-phosphatase (PHP family): EGCR1_02005.
Step 9: L-Histidinol => L-Histidinal. L-Histidinol + NAD+ <=> L-Histidinal + NADH + H+ (R03012, EC 1.1.1.23). Catalysed by histidinol dehydrogenase: hisD (EGCR1_01970).
Step 10: L-Histidinal => L-Histidine. L-Histidinal + H2O + NAD+ <=> L-Histidine + NADH + H+ (R01163, EC 1.1.1.23). Catalysed by histidinol dehydrogenase: hisD.

Reaction sequence 3
Step 1: L-Aspartate => 4-Phospho-L-aspartate. ATP + L-Aspartate <=> ADP + 4-Phospho-L-aspartate (R00480, EC 2.7.2.4). Catalysed by aspartate kinase: EGCR1_01395.
Step 2: 4-Phospho-L-aspartate => L-Aspartate 4-semialdehyde. L-Aspartate 4-semialdehyde + Orthophosphate + NADP+ <=> 4-Phospho-L-aspartate + NADPH + H+ (R02291, EC 1.2.1.11). Catalysed by aspartate-semialdehyde dehydrogenase: EGCR1_01070.
Step 3: L-Aspartate 4-semialdehyde => (2S,4S)-4-Hydroxy-2,3,4,5-tetrahydrodipicolinate. L-Aspartate 4-semialdehyde + Pyruvate <=> (2S,4S)-4-Hydroxy-2,3,4,5-tetrahydrodipicolinate + H2O (R10147, EC 4.3.3.7). Catalysed by 4-hydroxy-tetrahydrodipicolinate synthase: EGCR1_14020, dapA (EGCR1_15050).
Step 4: (2S,4S)-4-Hydroxy-2,3,4,5-tetrahydrodipicolinate => 2,3,4,5-Tetrahydrodipicolinate. 2,3,4,5-Tetrahydrodipicolinate + NAD+ + H2O <=> (2S,4S)-4-Hydroxy-2,3,4,5-tetrahydrodipicolinate + NADH + H+ (R04198, EC 1.17.1.8). Catalysed by 4-hydroxy-tetrahydrodipicolinate reductase: EGCR1_09875, EGCR1_14015. Alternatively: 2,3,4,5-Tetrahydrodipicolinate + NADP+ + H2O <=> (2S,4S)-4-Hydroxy-2,3,4,5-tetrahydrodipicolinate + NADPH + H+ (R04199, EC 1.17.1.8). Catalysed by 4-hydroxy-tetrahydrodipicolinate reductase: EGCR1_09875, EGCR1_14015.
Step 5: 2,3,4,5-Tetrahydrodipicolinate => L-2-Amino-6-oxoheptanedioate. L-2-Amino-6-oxoheptanedioate <=> 2,3,4,5-Tetrahydrodipicolinate + H2O (R04336). Non-enzymatic.
Step 6: L-2-Amino-6-oxoheptanedioate => meso-2,6-Diaminoheptanedioate. meso-2,6-Diaminoheptanedioate + NADP+ + H2O <=> L-2-Amino-6-oxoheptanedioate + Ammonia + NADPH + H+ (R02755, EC 1.4.1.16). Catalysed by diaminopimelate dehydrogenase: EGCR1_00605.
Step 7: meso-2,6-Diaminoheptanedioate => L-Lysine. meso-2,6-Diaminoheptanedioate <=> L-Lysine + CO2 (R00451, EC 4.1.1.20). Catalysed by diaminopimelate decarboxylase: lysA (EGCR1_14055).

Reaction sequence 4
Step 1: Glycerone phosphate <=> D-Glyceraldehyde 3-phosphate. D-Glyceraldehyde 3-phosphate <=> Glycerone phosphate (R01015, EC 5.3.1.1). Catalysed by triosephosphate isomerase (TIM): EGCR1_00680, EGCR1_03635, EGCR1_15840.
Step 2: D-Glyceraldehyde 3-phosphate <=> 3-Phospho-D-glyceroyl phosphate. D-Glyceraldehyde 3-phosphate + Orthophosphate + NAD+ <=> 3-Phospho-D-glyceroyl phosphate + NADH + H+ (R01061, EC 1.2.1.12). Catalysed by glyceraldehyde 3-phosphate dehydrogenase (phosphorylating): gap (EGCR1_03625), gap (EGCR1_05205).
Step 3: 3-Phospho-D-glyceroyl phosphate <=> 3-Phospho-D-glycerate. ATP + 3-Phospho-D-glycerate <=> ADP + 3-Phospho-D-glyceroyl phosphate (R01512, EC 2.7.2.3). Catalysed by phosphoglycerate kinase: EGCR1_03630.
Step 4: 3-Phospho-D-glycerate <=> 2-Phospho-D-glycerate. 2-Phospho-D-glycerate <=> 3-Phospho-D-glycerate (R01518, EC 5.4.2.11). Catalysed by 2,3-bisphosphoglycerate-dependent phosphoglycerate mutase: EGCR1_06145, EGCR1_13435.
Step 5: 2-Phospho-D-glycerate <=> Phosphoenolpyruvate. 2-Phospho-D-glycerate <=> Phosphoenolpyruvate + H2O (R00658, EC 4.2.1.11). Catalysed by enolase 1/2/3: EGCR1_00385, EGCR1_03640.
Step 6: Phosphoenolpyruvate => Pyruvate. ATP + Pyruvate <=> ADP + Phosphoenolpyruvate (R00200, EC 2.7.1.40). Catalysed by pyruvate kinase: pyk (EGCR1_06520).

Reaction sequence 5
Step 1: L-Aspartate => 4-Phospho-L-aspartate. Reaction R00480 (EGCR1_01395), as in step 1 of reaction sequence 3.
Step 2: 4-Phospho-L-aspartate => L-Aspartate 4-semialdehyde. Reaction R02291 (EGCR1_01070), as in step 2 of reaction sequence 3.
Step 3: L-Aspartate 4-semialdehyde => L-Homoserine. L-Homoserine + NAD+ <=> L-Aspartate 4-semialdehyde + NADH + H+ (R01773, EC 1.1.1.3). Catalysed by homoserine dehydrogenase: EGCR1_01880. Alternatively: L-Homoserine + NADP+ <=> L-Aspartate 4-semialdehyde + NADPH + H+ (R01775, EC 1.1.1.3). Catalysed by homoserine dehydrogenase: EGCR1_01880.
Step 4: L-Homoserine => O-Phospho-L-homoserine. ATP + L-Homoserine <=> ADP + O-Phospho-L-homoserine (R01771, EC 2.7.1.39). Catalysed by homoserine kinase: EGCR1_01890.
Step 5: O-Phospho-L-homoserine => L-Threonine. O-Phospho-L-homoserine + H2O <=> L-Threonine + Orthophosphate (R01466, EC 4.2.3.1). Catalysed by threonine synthase: EGCR1_01885.

Reaction sequence 6
Step 1: L-Glutamate => N-Acetyl-L-glutamate. Acetyl-CoA + L-Glutamate <=> CoA + N-Acetyl-L-glutamate (R00259, EC 2.3.1.1). Catalysed by glutamate N-acetyltransferase / amino-acid N-acetyltransferase: EGCR1_05385.
Step 2: N-Acetyl-L-glutamate => N-Acetyl-L-glutamate 5-phosphate. ATP + N-Acetyl-L-glutamate <=> ADP + N-Acetyl-L-glutamate 5-phosphate (R02649, EC 2.7.2.8). Catalysed by acetylglutamate kinase: argB (EGCR1_05390).
Step 3: N-Acetyl-L-glutamate 5-phosphate => N-Acetyl-L-glutamate 5-semialdehyde. N-Acetyl-L-glutamate 5-semialdehyde + Orthophosphate + NADP+ <=> N-Acetyl-L-glutamate 5-phosphate + NADPH + H+ (R03443, EC 1.2.1.38). Catalysed by N-acetyl-gamma-glutamyl-phosphate reductase: EGCR1_05380.
Step 4: N-Acetyl-L-glutamate 5-semialdehyde => N-Acetylornithine. N-Acetylornithine + 2-Oxoglutarate <=> N-Acetyl-L-glutamate 5-semialdehyde + L-Glutamate (R02283, EC 2.6.1.11). Catalysed by acetylornithine/N-succinyldiaminopimelate aminotransferase: EGCR1_05395.
Step 5: N-Acetylornithine => L-Ornithine. N-Acetylornithine + L-Glutamate <=> L-Ornithine + N-Acetyl-L-glutamate (R02282, EC 2.3.1.35). Catalysed by glutamate N-acetyltransferase / amino-acid N-acetyltransferase: EGCR1_05385.

Reaction sequence 7
Step 1: D-Fructose 6-phosphate + D-Glyceraldehyde 3-phosphate <=> D-Erythrose 4-phosphate + D-Xylulose 5-phosphate (R01067, EC 2.2.1.1). Catalysed by transketolase: tkt (EGCR1_05265), EGCR1_13860, EGCR1_13865, EGCR1_15805, EGCR1_15810.
Step 2: D-Erythrose 4-phosphate + D-Fructose 6-phosphate <=> Sedoheptulose 7-phosphate + D-Glyceraldehyde 3-phosphate. Sedoheptulose 7-phosphate + D-Glyceraldehyde 3-phosphate <=> D-Erythrose 4-phosphate + D-Fructose 6-phosphate (R08575, EC 2.2.1.2). Catalysed by transaldolase: fsa (EGCR1_15845).
Step 3: Sedoheptulose 7-phosphate + D-Glyceraldehyde 3-phosphate <=> D-Ribose 5-phosphate + D-Xylulose 5-phosphate (R01641, EC 2.2.1.1). Catalysed by transketolase: tkt, EGCR1_13860, EGCR1_13865, EGCR1_15805, EGCR1_15810.
Step 4: D-Xylulose 5-phosphate <=> D-Ribulose 5-phosphate. D-Ribulose 5-phosphate <=> D-Xylulose 5-phosphate (R01529, EC 5.1.3.1). Catalysed by ribulose-phosphate 3-epimerase: EGCR1_11025.
Step 5: D-Ribulose 5-phosphate <=> D-Ribose 5-phosphate. D-Ribose 5-phosphate <=> D-Ribulose 5-phosphate (R01056, EC 5.3.1.6). Catalysed by ribose 5-phosphate isomerase A: EGCR1_13440; ribose 5-phosphate isomerase B: rpiB (EGCR1_15850).

Reaction sequence 8
Step 1: D-Ribulose 5-phosphate + Formaldehyde <=> D-arabino-Hex-3-ulose 6-phosphate (R05338, EC 4.1.2.43). Catalysed by 3-hexulose-6-phosphate synthase: hxlA (EGCR1_00760), EGCR1_06790.
Step 2: D-arabino-Hex-3-ulose 6-phosphate <=> D-Fructose 6-phosphate (R05339, EC 5.3.1.27). Catalysed by 6-phospho-3-hexuloisomerase: hxlB (EGCR1_00755), hxlB (EGCR1_06785), EGCR1_06900.
Step 3: D-Fructose 6-phosphate <=> D-Fructose 1,6-bisphosphate. ATP + D-Fructose 6-phosphate <=> ADP + D-Fructose 1,6-bisphosphate (R00756, EC 2.7.1.11). Catalysed by 6-phosphofructokinase 1: pfkA (EGCR1_06525).
Step 4: D-Fructose 1,6-bisphosphate <=> D-Glyceraldehyde 3-phosphate. D-Fructose 1,6-bisphosphate <=> Glycerone phosphate + D-Glyceraldehyde 3-phosphate (R01068, EC 4.1.2.13). Catalysed by fructose-bisphosphate aldolase, class II: EGCR1_00575, EGCR1_03185, EGCR1_03660, EGCR1_11265, EGCR1_11335, EGCR1_11340, EGCR1_15415, EGCR1_15895.

Reaction sequence 9
Step 1: Oxaloacetate + Acetyl-CoA => Citrate. Citrate + CoA <=> Acetyl-CoA + H2O + Oxaloacetate (R00351, EC 2.3.3.1, 2.3.3.5). Catalysed by citrate synthase: EGCR1_06825.
Step 2: Citrate => Isocitrate. Citrate <=> cis-Aconitate + H2O (R01325, EC 4.2.1.3). Catalysed by aconitate hydratase: acnA (EGCR1_06830). Then: Isocitrate <=> cis-Aconitate + H2O (R01900, EC 4.2.1.3). Catalysed by aconitate hydratase: acnA. Alternatively: Citrate <=> Isocitrate (R01324, EC 4.2.1.3). Catalysed by aconitate hydratase: acnA.
Step 3: Isocitrate => 2-Oxoglutarate. Isocitrate + NADP+ <=> Oxalosuccinate + NADPH + H+ (R01899, EC 1.1.1.42). Catalysed by isocitrate dehydrogenase: EGCR1_06835. Then: Oxalosuccinate <=> 2-Oxoglutarate + CO2 (R00268, EC 1.1.1.42). Catalysed by isocitrate dehydrogenase: EGCR1_06835. Alternatively: Isocitrate + NADP+ <=> 2-Oxoglutarate + CO2 + NADPH + H+ (R00267, EC 1.1.1.42). Catalysed by isocitrate dehydrogenase: EGCR1_06835.

Reaction sequence 10
Step 1: L-Glutamate => L-Glutamyl 5-phosphate. ATP + L-Glutamate <=> ADP + L-Glutamyl 5-phosphate (R00239, EC 2.7.2.11). Catalysed by glutamate 5-kinase: proB (EGCR1_01850), proB (EGCR1_15590), proB (EGCR1_18385).
Step 2: L-Glutamyl 5-phosphate => L-Glutamate 5-semialdehyde. L-Glutamate 5-semialdehyde + Orthophosphate + NADP+ <=> L-Glutamyl 5-phosphate + NADPH + H+ (R03313, EC 1.2.1.41). Catalysed by glutamate-5-semialdehyde dehydrogenase: EGCR1_01845.
Step 3: L-Glutamate 5-semialdehyde => (S)-1-Pyrroline-5-carboxylate. L-Glutamate 5-semialdehyde <=> (S)-1-Pyrroline-5-carboxylate + H2O (R03314). Non-enzymatic.
Step 4: (S)-1-Pyrroline-5-carboxylate => L-Proline. L-Proline + NADP+ <=> (S)-1-Pyrroline-5-carboxylate + NADPH + H+ (R01251, EC 1.5.1.2). Catalysed by pyrroline-5-carboxylate reductase: proC (EGCR1_13035).

Reaction sequence 11
Step 1: Carbamoyl phosphate + L-Ornithine => L-Citrulline. Carbamoyl phosphate + L-Ornithine <=> Orthophosphate + L-Citrulline (R01398, EC 2.1.3.3). Catalysed by ornithine carbamoyltransferase: argF (EGCR1_07580).
Step 2: L-Citrulline + L-Aspartate => N-(L-Arginino)succinate. ATP + L-Citrulline + L-Aspartate <=> AMP + Diphosphate + N-(L-Arginino)succinate (R01954, EC 6.3.4.5). Catalysed by argininosuccinate synthase: EGCR1_12160.
Step 3: N-(L-Arginino)succinate => L-Arginine + Fumarate. N-(L-Arginino)succinate <=> Fumarate + L-Arginine (R01086, EC 4.3.2.1). Catalysed by argininosuccinate lyase: argH (EGCR1_12165).

Reaction sequence 12
Step 1: L-Serine => O-Acetyl-L-serine. L-Serine + Acetyl-CoA <=> O-Acetyl-L-serine + CoA (R00586, EC 2.3.1.30). Catalysed by serine O-acetyltransferase: cysE (EGCR1_13205).
Step 2: O-Acetyl-L-serine + Hydrogen sulfide => L-Cysteine. O-Acetyl-L-serine + Hydrogen sulfide <=> L-Cysteine + Acetate (R00897, EC 2.5.1.47). Catalysed by cysteine synthase: cysK (EGCR1_06020), EGCR1_11660.

Reaction sequence 13 (genes listed for only part of it)
Step 1: L-Aspartate => 4-Phospho-L-aspartate. Reaction R00480 (EGCR1_01395), as in step 1 of reaction sequence 3.
Step 2: 4-Phospho-L-aspartate => L-Aspartate 4-semialdehyde. Reaction R02291 (EGCR1_01070), as in step 2 of reaction sequence 3.
Step 3: L-Aspartate 4-semialdehyde => (2S,4S)-4-Hydroxy-2,3,4,5-tetrahydrodipicolinate. Reaction R10147 (EGCR1_14020, dapA), as in step 3 of reaction sequence 3.
Step 4: (2S,4S)-4-Hydroxy-2,3,4,5-tetrahydrodipicolinate => 2,3,4,5-Tetrahydrodipicolinate. Reaction R04198 (EGCR1_09875, EGCR1_14015), as in step 4 of reaction sequence 3. Alternatively: Reaction R04199 (EGCR1_09875, EGCR1_14015), as in step 4 of reaction sequence 3.
Step 5: 2,3,4,5-Tetrahydrodipicolinate => N-Succinyl-2-L-amino-6-oxoheptanedioate. Succinyl-CoA + 2,3,4,5-Tetrahydrodipicolinate + H2O <=> CoA + N-Succinyl-2-L-amino-6-oxoheptanedioate (R04365, EC 2.3.1.117). Catalysed by 2,3,4,5-tetrahydropyridine-2,6-dicarboxylate N-succinyltransferase: dapD (EGCR1_18330).
Step 6: N-Succinyl-2-L-amino-6-oxoheptanedioate => N-Succinyl-LL-2,6-diaminoheptanedioate. N-Succinyl-LL-2,6-diaminoheptanedioate + 2-Oxoglutarate <=> N-Succinyl-2-L-amino-6-oxoheptanedioate + L-Glutamate (R04475, EC 2.6.1.17). Catalysed by acetylornithine/N-succinyldiaminopimelate aminotransferase: EGCR1_05395.
Step 7: N-Succinyl-LL-2,6-diaminoheptanedioate => LL-2,6-Diaminoheptanedioate. Reaction R02734. No gene is listed for this step.
Step 8: LL-2,6-Diaminoheptanedioate <=> meso-2,6-Diaminoheptanedioate (R02735, EC 5.1.1.7). Catalysed by diaminopimelate epimerase: EGCR1_14060.
Step 9: meso-2,6-Diaminoheptanedioate => L-Lysine. Reaction R00451 (lysA), as in step 7 of reaction sequence 3.

Reaction sequence 14 (genes listed for only part of it)
Step 1: L-Aspartate => 4-Phospho-L-aspartate. Reaction R00480 (EGCR1_01395), as in step 1 of reaction sequence 3.
Step 2: 4-Phospho-L-aspartate => L-Aspartate 4-semialdehyde. Reaction R02291 (EGCR1_01070), as in step 2 of reaction sequence 3.
Step 3: L-Aspartate 4-semialdehyde => L-Homoserine. Reaction R01773 (EGCR1_01880), as in step 3 of reaction sequence 5. Alternatively: Reaction R01775 (EGCR1_01880), as in step 3 of reaction sequence 5.
Step 4: L-Homoserine => O-Succinyl-L-homoserine. Succinyl-CoA + L-Homoserine <=> CoA + O-Succinyl-L-homoserine (R01777, EC 2.3.1.46). Catalysed by homoserine O-succinyltransferase/O-acetyltransferase: EGCR1_01900.
Step 5: O-Succinyl-L-homoserine => L-Cystathionine. Reaction R03260. No gene is listed for this step.
Step 6: From the product of step 3: L-Homoserine => O-Phospho-L-homoserine. Reaction R01771 (EGCR1_01890), as in step 4 of reaction sequence 5.
Step 7: O-Phospho-L-homoserine => L-Cystathionine. Reaction R13363. No gene is listed for this step.
Step 8: L-Cystathionine => L-Homocysteine. L-Cystathionine + H2O <=> L-Homocysteine + Ammonia + Pyruvate (R01286, EC 4.4.1.13). Catalysed by cysteine-S-conjugate beta-lyase: EGCR1_09870, EGCR1_14415; cysteine-S-conjugate beta-lyase: EGCR1_01195, EGCR1_16535.
Step 9: L-Homocysteine => L-Methionine. Reaction R00946 or R04405. No gene is listed for this step.

Reaction sequence 15 (genes listed for only part of it)
Step 1: Phosphoenolpyruvate + D-Erythrose 4-phosphate => 2-Dehydro-3-deoxy-D-arabino-heptonate 7-phosphate. Phosphoenolpyruvate + D-Erythrose 4-phosphate + H2O <=> 2-Dehydro-3-deoxy-D-arabino-heptonate 7-phosphate + Orthophosphate (R01826, EC 2.5.1.54). Catalysed by 3-deoxy-7-phosphoheptulonate synthase: aroF (EGCR1_05505).
Step 2: 2-Dehydro-3-deoxy-D-arabino-heptonate 7-phosphate => 3-Dehydroquinate. 2-Dehydro-3-deoxy-D-arabino-heptonate 7-phosphate <=> 3-Dehydroquinate + Orthophosphate (R03083, EC 4.2.3.4). Catalysed by 3-dehydroquinate synthase: EGCR1_03770, aroB (EGCR1_05510).
Step 3: 3-Dehydroquinate => 3-Dehydroshikimate. 3-Dehydroquinate <=> 3-Dehydroshikimate + H2O (R03084, EC 4.2.1.10). Catalysed by 3-dehydroquinate dehydratase I: aroD (EGCR1_06645), EGCR1_12430.
Step 4: 3-Dehydroshikimate => Shikimate. Reaction R02413. No gene is listed for this step.
Step 5: Shikimate => Shikimate 3-phosphate. ATP + Shikimate <=> ADP + Shikimate 3-phosphate (R02412, EC 2.7.1.71). Catalysed by shikimate kinase: EGCR1_05530.
Step 6: Shikimate 3-phosphate => 5-O-(1-Carboxyvinyl)-3-phosphoshikimate. Phosphoenolpyruvate + Shikimate 3-phosphate <=> Orthophosphate + 5-O-(1-Carboxyvinyl)-3-phosphoshikimate (R03460, EC 2.5.1.19). Catalysed by 3-phosphoshikimate 1-carboxyvinyltransferase: aroA (EGCR1_05525).
Step 7: 5-O-(1-Carboxyvinyl)-3-phosphoshikimate => Chorismate. 5-O-(1-Carboxyvinyl)-3-phosphoshikimate <=> Chorismate + Orthophosphate (R01714, EC 4.2.3.5). Catalysed by chorismate synthase: EGCR1_05515.

Reaction sequence 16
Step 1: Chorismate => Anthranilate. Chorismate + Ammonia <=> Anthranilate + Pyruvate + H2O (R00985, EC 4.1.3.27). Catalysed by anthranilate synthase component II: EGCR1_14620. Alternatively: Chorismate + L-Glutamine <=> Anthranilate + Pyruvate + L-Glutamate (R00986, EC 4.1.3.27). Catalysed by anthranilate synthase component II: EGCR1_14620.
Step 2: Anthranilate => N-(5-Phospho-D-ribosyl)anthranilate. N-(5-Phospho-D-ribosyl)anthranilate + Diphosphate <=> Anthranilate + 5-Phospho-alpha-D-ribose 1-diphosphate (R01073, EC 2.4.2.18). Catalysed by anthranilate phosphoribosyltransferase: trpD (EGCR1_14625).
Step 3: N-(5-Phospho-D-ribosyl)anthranilate <=> 1-(2-Carboxyphenylamino)-1-deoxy-D-ribulose 5-phosphate (R03509, EC 5.3.1.24). Catalysed by phosphoribosylanthranilate isomerase: EGCR1_14635.
Step 4: 1-(2-Carboxyphenylamino)-1-deoxy-D-ribulose 5-phosphate => Indoleglycerol phosphate. 1-(2-Carboxyphenylamino)-1-deoxy-D-ribulose 5-phosphate <=> Indoleglycerol phosphate + CO2 + H2O (R03508, EC 4.1.1.48). Catalysed by indole-3-glycerol phosphate synthase: EGCR1_14630.
Step 5: Indoleglycerol phosphate => L-Tryptophan. L-Serine + Indoleglycerol phosphate <=> L-Tryptophan + D-Glyceraldehyde 3-phosphate + H2O (R02722, EC 4.2.1.20). Catalysed by tryptophan synthase alpha chain: EGCR1_14645; tryptophan synthase beta chain: trpB (EGCR1_14640).

Reaction sequence 17 (genes listed for only part of it)
Step 1: L-Methionine => S-Adenosyl-L-methionine. Orthophosphate + Diphosphate + S-Adenosyl-L-methionine <=> ATP + L-Methionine + H2O (R00177, EC 2.5.1.6). Catalysed by S-adenosylmethionine synthetase: EGCR1_10765.
Step 2: S-Adenosyl-L-methionine <=> S-Adenosyl-L-homocysteine (R10404, EC 2.1.1.-). Catalysed by putative AdoMet-dependent methyltransferase: EGCR1_11655.
Step 3: S-Adenosyl-L-homocysteine => S-Ribosyl-L-homocysteine. S-Adenosyl-L-homocysteine + H2O <=> S-Ribosyl-L-homocysteine + Adenine (R00194, EC 3.2.2.9). Catalysed by adenosylhomocysteine nucleosidase: EGCR1_10600.
Step 4: S-Ribosyl-L-homocysteine => L-Homocysteine. S-Ribosyl-L-homocysteine <=> (S)-4,5-Dihydroxypentane-2,3-dione + L-Homocysteine (R01291, EC 4.4.1.21). Catalysed by S-ribosylhomocysteine lyase: EGCR1_11650.
Step 5: L-Homocysteine => L-Cystathionine. Reaction R10305. No gene is listed for this step.
Step 6: L-Cystathionine => L-Cysteine. Reaction R01001. No gene is listed for this step.

Reaction sequence 18 (genes listed for only part of it)
Step 1: Pyruvate => (R)-2-Methylmalate. Reaction R07399. No gene is listed for this step.
Step 2: (R)-2-Methylmalate => 2-Methylmaleate. (R)-2-Methylmalate <=> 2-Methylmaleate + H2O (R03896, EC 4.2.1.35). Catalysed by 3-isopropylmalate/(R)-2-methylmalate dehydratase large subunit: leuC (EGCR1_09165); 3-isopropylmalate/(R)-2-methylmalate dehydratase small subunit: leuD (EGCR1_09170).
Step 3: 2-Methylmaleate => D-erythro-3-Methylmalate. 2-Methylmaleate + H2O <=> D-erythro-3-Methylmalate (R03898, EC 4.2.1.35). Catalysed by 3-isopropylmalate/(R)-2-methylmalate dehydratase large subunit: leuC; 3-isopropylmalate/(R)-2-methylmalate dehydratase small subunit: leuD.
Step 4: D-erythro-3-Methylmalate => 2-Oxobutanoate. 2-Oxobutanoate + CO2 + NADH + H+ <=> D-erythro-3-Methylmalate + NAD+ (R00994, EC 1.1.1.85). Catalysed by 3-isopropylmalate dehydrogenase: leuB (EGCR1_09160).

Reaction sequence 19 (genes listed for only part of it)
Step 1: 3-Phospho-D-glycerate <=> 3-Phosphonooxypyruvate. 3-Phospho-D-glycerate + NAD+ <=> 3-Phosphonooxypyruvate + NADH + H+ (R01513, EC 1.1.1.95). Catalysed by D-3-phosphoglycerate dehydrogenase / 2-oxoglutarate reductase: EGCR1_12795, EGCR1_13855, EGCR1_14390.
Step 2: 3-Phosphonooxypyruvate <=> O-Phospho-L-serine. O-Phospho-L-serine + 2-Oxoglutarate <=> 3-Phosphonooxypyruvate + L-Glutamate (R04173, EC 2.6.1.52). Catalysed by phosphoserine aminotransferase: EGCR1_14385.
Step 3: O-Phospho-L-serine => L-Serine. Reaction R00582. No gene is listed for this step.

Further reactions
  N-Acetyl-L-2-amino-6-oxopimelate => N6-Acetyl-LL-2,6-diaminoheptanedioate. N6-Acetyl-LL-2,6-diaminoheptanedioate + 2-Oxoglutarate <=> N-Acetyl-L-2-amino-6-oxopimelate + L-Glutamate (R04467, EC 2.6.1.-). Catalysed by aminotransferase: EGCR1_07440.
  L-Threonine => 2-Oxobutanoate. L-Threonine <=> 2-Oxobutanoate + Ammonia (R00996, EC 4.3.1.19). Catalysed by threonine dehydratase: EGCR1_06005, EGCR1_06365.
  L-Arginine => L-Ornithine + Urea. L-Arginine + H2O <=> L-Ornithine + Urea (R00551, EC 3.5.3.1). Catalysed by arginase: EGCR1_11730.
  Prephenate => Phenylpyruvate. Prephenate <=> Phenylpyruvate + H2O + CO2 (R01373, EC 4.2.1.51). Catalysed by prephenate dehydratase: EGCR1_05535.
  Phenylpyruvate => L-Phenylalanine. L-Phenylalanine + 2-Oxoglutarate <=> Phenylpyruvate + L-Glutamate (R00694, EC 2.6.1.9). Catalysed by histidinol-phosphate aminotransferase: EGCR1_01975.
  Prephenate => 3-(4-Hydroxyphenyl)pyruvate. Prephenate + NAD+ <=> 3-(4-Hydroxyphenyl)pyruvate + CO2 + NADH + H+ (R01728, EC 1.3.1.12). Catalysed by prephenate dehydrogenase: EGCR1_05520.
  3-(4-Hydroxyphenyl)pyruvate => L-Tyrosine. L-Tyrosine + 2-Oxoglutarate <=> 3-(4-Hydroxyphenyl)pyruvate + L-Glutamate (R00734, EC 2.6.1.9). Catalysed by histidinol-phosphate aminotransferase: EGCR1_01975.
  L-Arogenate => L-Phenylalanine. L-Arogenate <=> L-Phenylalanine + H2O + CO2 (R00691, EC 4.2.1.51). Catalysed by prephenate dehydratase: EGCR1_05535.
  D-Ribose 5-phosphate => 5-Phospho-alpha-D-ribose 1-diphosphate. ATP + D-Ribose 5-phosphate <=> AMP + 5-Phospho-alpha-D-ribose 1-diphosphate (R01049, EC 2.7.6.1). Catalysed by ribose-phosphate pyrophosphokinase: EGCR1_02205, EGCR1_13325.
  Pyruvate => Oxaloacetate. ATP + Pyruvate + HCO3- <=> ADP + Orthophosphate + Oxaloacetate (R00344, EC 6.4.1.1). Catalysed by pyruvate carboxylase: EGCR1_05835.
  3-Methyl-2-oxobutanoic acid => alpha-Isopropylmalate. alpha-Isopropylmalate + CoA <=> Acetyl-CoA + 3-Methyl-2-oxobutanoic acid + H2O (R01213, EC 2.3.3.13). Catalysed by 2-isopropylmalate synthase: EGCR1_09155.
  alpha-Isopropylmalate => (2R,3S)-3-Isopropylmalate. (2R,3S)-3-Isopropylmalate <=> alpha-Isopropylmalate (R10170, EC 4.2.1.33). Catalysed by 3-isopropylmalate/(R)-2-methylmalate dehydratase large subunit: leuC; 3-isopropylmalate/(R)-2-methylmalate dehydratase small subunit: leuD.
  (2R,3S)-3-Isopropylmalate => 4-Methyl-2-oxopentanoate. (2R,3S)-3-Isopropylmalate + NAD+ <=> 4-Methyl-2-oxopentanoate + CO2 + NADH + H+ (R10052, EC 1.1.1.85). Catalysed by 3-isopropylmalate dehydrogenase: leuB.
  L-Aspartate => L-Alanine. L-Aspartate <=> L-Alanine + CO2 (R00397, EC 4.1.1.12). Catalysed by aspartate 4-decarboxylase: EGCR1_11780, aspD (EGCR1_18225).
  L-Aspartate => L-Asparagine. ATP + L-Aspartate + L-Glutamine + H2O <=> AMP + Diphosphate + L-Asparagine + L-Glutamate (R00578, EC 6.3.5.4). Catalysed by asparagine synthase (glutamine-hydrolysing): asnB (EGCR1_05605).
  L-Glutamate => L-Glutamine. ATP + L-Glutamate + Ammonia <=> ADP + Orthophosphate + L-Glutamine (R00253, EC 6.3.1.2). Catalysed by glutamine synthetase: glnA (EGCR1_03390).
  L-Glutamine => L-Glutamate. 2 L-Glutamate + NADP+ <=> L-Glutamine + 2-Oxoglutarate + NADPH + H+ (R00114, EC 1.4.1.13). Catalysed by glutamate synthase (NADPH) large chain: EGCR1_08225; glutamate synthase (NADPH) small chain: gltA (EGCR1_05740), EGCR1_08220.
  L-Threonine <=> Glycine. L-Threonine <=> Glycine + Acetaldehyde (R00751, EC 4.1.2.48). Catalysed by threonine aldolase: EGCR1_09805.
  Glycine <=> L-Serine. 5,10-Methylenetetrahydrofolate + Glycine + H2O <=> Tetrahydrofolate + L-Serine (R00945, EC 2.1.2.1). Catalysed by glycine hydroxymethyltransferase: EGCR1_08615.
  L-Serine => Pyruvate. L-Serine <=> Pyruvate + Ammonia (R00220, EC 4.3.1.17, 4.3.1.19). Catalysed by L-serine dehydratase: EGCR1_00810, sdaAA (EGCR1_02750), sdaAB (EGCR1_02755); threonine dehydratase: EGCR1_06005, EGCR1_06365.
  (S)-1-Pyrroline-5-carboxylate => L-Proline. L-Proline + NAD+ <=> (S)-1-Pyrroline-5-carboxylate + NADH + H+ (R01248, EC 1.5.1.2). Catalysed by pyrroline-5-carboxylate reductase: proC.
  O-Phospho-L-serine => L-Cysteine. O-Phospho-L-serine + Hydrogen sulfide <=> L-Cysteine + Orthophosphate (R07274, EC 2.5.1.47). Catalysed by cysteine synthase: cysK, EGCR1_11660.
  L-Histidinol => L-Histidine. L-Histidinol + 2 NAD+ + H2O <=> L-Histidine + 2 NADH + 2 H+ (R01158, EC 1.1.1.23). Catalysed by histidinol dehydrogenase: hisD.
  L-Leucine <=> 4-Methyl-2-oxopentanoate. L-Leucine + 2-Oxoglutarate <=> 4-Methyl-2-oxopentanoate + L-Glutamate (R01090, EC 2.6.1.42). Catalysed by branched-chain amino acid aminotransferase: EGCR1_05185.

Name of this pathway: Biosynthesis of amino acids - Enterococcus gilvus
KEGG pathway egv01230
Class: Pathway map

This map presents a modular architecture of the biosynthesis pathways of twenty amino acids, which may be viewed as consisting of the core part and its extensions. The core part is the KEGG module for conversion of three-carbon compounds from glyceraldehyde-3P to pyruvate, together with the pathways around serine and glycine. This KEGG module is the most conserved one in the KEGG MODULE database and is found in almost all the completely sequenced genomes. The extensions are the pathways containing the reaction modules RM001, RM033, RM032, and RM002 for biosynthesis of branched-chain amino acids (left) and basic amino acids (bottom), and the pathways for biosynthesis of histidine and aromatic amino acids (top right). It is interesting to note that the so-called essential amino acids that cannot be synthesized in human and other organisms generally appear in these extensions. Furthermore, the bottom extension of basic amino acids appears to be most divergent containing multiple pathways for lysine biosynthesis and multiple gene sets for arginine biosynthesis.

Modules complete in this genome
  Lysine biosynthesis, DAP dehydrogenase pathway, aspartate => lysine (M00526)
  Valine/isoleucine biosynthesis, pyruvate => valine / 2-oxobutanoate => isoleucine (M00019)
  Cysteine biosynthesis, serine => cysteine (M00021)
  Histidine biosynthesis, PRPP => histidine (M00026)
  Ornithine biosynthesis, glutamate => ornithine (M00028)
  Formaldehyde assimilation, ribulose monophosphate pathway (M00345)
  Citrate cycle, first carbon oxidation, oxaloacetate => 2-oxoglutarate (M00010)
  Glycolysis, core module involving three-carbon compounds (M00002)
  PRPP biosynthesis, ribose-5P => PRPP (M00005)
  Pentose phosphate pathway, non-oxidative phase, fructose-6P => ribose-5P (M00007)
  Proline biosynthesis, glutamate => proline (M00015)
  Threonine biosynthesis, aspartate => homoserine => threonine (M00018)
  Isoleucine biosynthesis, threonine => 2-oxobutanoate => isoleucine (M00570)
  Pentose phosphate pathway, archaea, fructose-6P => ribose-5P (M00580)
  Leucine biosynthesis, 2-oxoisovalerate => 2-oxoisocaproate (M00432)
  Arginine biosynthesis, ornithine => arginine (M00844)
